# Glycine, serine and threonine metabolism - Chlamydia trachomatis RC-J/943
KEGG pathway ctcj00260
Organism: Chlamydia trachomatis RC-J/943 (Prokaryotes > Bacteria > Chlamydiota > Chlamydia)
Genes are placed on KEGG's reference pathway by orthology. The organism may not use every step.
Class: Metabolism > Amino acid metabolism

[Reactions]
- L-Aspartate => 4-Phospho-L-aspartate. ATP + L-Aspartate <=> ADP + 4-Phospho-L-aspartate (R00480, EC 2.7.2.4). Catalysed by aspartate kinase: CTRC943_01885.
- 4-Phospho-L-aspartate => L-Aspartate 4-semialdehyde. L-Aspartate 4-semialdehyde + Orthophosphate + NADP+ <=> 4-Phospho-L-aspartate + NADPH + H+ (R02291, EC 1.2.1.11). Catalysed by aspartate-semialdehyde dehydrogenase: CTRC943_01890.
- Glycine <=> L-Serine. 5,10-Methylenetetrahydrofolate + Glycine + H2O <=> Tetrahydrofolate + L-Serine (R00945, EC 2.1.2.1). Catalysed by glycine hydroxymethyltransferase: CTRC943_02245.
- Dihydrolipoylprotein => Lipoylprotein. Dihydrolipoylprotein + NAD+ <=> Lipoylprotein + NADH + H+ (R03815, EC 1.8.1.4). Catalysed by dihydrolipoyl dehydrogenase: CTRC943_02920.
- L-Serine => Phosphatidylserine. CDP-diacylglycerol + L-Serine <=> CMP + Phosphatidylserine (R01800, EC 2.7.8.8). Catalysed by CDP-diacylglycerol---serine O-phosphatidyltransferase: CTRC943_04400.
- L-Serine => L-Tryptophan. L-Serine + Indoleglycerol phosphate <=> L-Tryptophan + D-Glyceraldehyde 3-phosphate + H2O (R02722, EC 4.2.1.20). Catalysed by tryptophan synthase alpha chain: CTRC943_00880; tryptophan synthase beta chain: CTRC943_00875.
- 2-Phospho-D-glycerate <=> 3-Phospho-D-glycerate (R01518, EC 5.4.2.11). Catalysed by 2,3-bisphosphoglycerate-dependent phosphoglycerate mutase: CTRC943_03815.

[Other genes on the map]
- CTRC943_01445: glycine cleavage system protein H [K02437]
